ecModel (SysBioChalmers/EnzymeConstrained_humanModels): Ascorbate and aldarate metabolism
Organism: Homo sapiens
10 reactions and 7 genes.

- D-glucurono-6,3-lactone + 2 H2O + NAD+ → pmet_HMR_8349 in the cytosol. (arm), encoded by ALDH3A2 or ALDH2 or ALDH1B1 or ALDH9A1 or ALDH7A1.
- 7.9365e-05 prot_P51648 [extracellular] + pmet_HMR_8349 [cytosol] → D-glucarate [cytosol] + 3 H+ [cytosol] + NADH [cytosol]. (No1), encoded by ALDH3A2.
- 7.9365e-05 prot_P05091 [extracellular] + pmet_HMR_8349 [cytosol] → D-glucarate [cytosol] + 3 H+ [cytosol] + NADH [cytosol]. (No2), encoded by ALDH2.
- 7.9365e-05 prot_P30837 [extracellular] + pmet_HMR_8349 [cytosol] → D-glucarate [cytosol] + 3 H+ [cytosol] + NADH [cytosol]. (No3), encoded by ALDH1B1.
- 7.9365e-05 prot_P49189 [extracellular] + pmet_HMR_8349 [cytosol] → D-glucarate [cytosol] + 3 H+ [cytosol] + NADH [cytosol]. (No4), encoded by ALDH9A1.
- 7.9365e-05 prot_P49419 [extracellular] + pmet_HMR_8349 [cytosol] → D-glucarate [cytosol] + 3 H+ [cytosol] + NADH [cytosol]. (No5), encoded by ALDH7A1.
- dehydroascorbic acid + NADPH → ascorbate + NADP+ in the cytosol. HMR_6396, encoded by GLRX2 or GLRX.
- ascorbate + 3 H+ + 2 O2- → dehydroascorbic acid + 2 H2O2 in the cytosol. HMR_8619, no gene assigned.
- D-glucurono-6,3-lactone + H2O → glucuronate + H+ in the endoplasmic reticulum. HMR_8345, no gene assigned.
- glucuronate + H+ → D-glucurono-6,3-lactone + H2O in the endoplasmic reticulum. (reversible), no gene assigned.